Model Exported from COBRA Toolbox (emilpaulitz/PCM): Glycolysis / Gluconeogenesis
Organism: Arabidopsis thaliana
14 reactions and 44 genes.

- 2-Phosphoglycerate ⇌ H2O, water + Phosphoenolpyruvate in the chloroplast. 2-phospho-D-glycerate hydro-lyase (phosphoenolpyruvate-forming) (EC 4.2.1.11), encoded by LOC110941945 or lcl_NC_035437.2_prot_XP_022039337.1_3569.
- H2O, water + NAD+ + Acetaldehyde → NADH + Acetate + 2 H+, proton in the chloroplast. acetaldehyde:NAD+ oxidoreductase (EC 1.2.1.3, 1.2.1.5), encoded by ALDH3I1 [At4g34240]. Imported from aragem model, gpr from Uniprot
- Adenosine 5-triphosphate + CoA + Acetate → Diphosphate, Pyrophosphate + Adenosine 5-monophosphate + [FA0705] CoA 2:0 [Acetyl coenzyme A] in the chloroplast. Acetate:CoA ligase (AMP-forming) (EC 6.2.1.1), encoded by LOC110918791 or lcl_NC_035449.2_prot_XP_022025499.1_2262.
- 2 Pyruvate + H+, proton → CO2, carbon dioxide + 2-Acetolactate in the chloroplast. pyruvate:pyruvate acetaldehydetransferase (decarboxylating); (EC 2.2.1.6), encoded by LOC110879910 or LOC110879918 or LOC110911321 or lcl_NC_035438.2_prot_XP_021984147.1_3583.
- Adenosine 5-triphosphate + H+, proton + D-Fructose 6-phosphate → Adenosine 5-diphosphate + Fructose 1,6-bisphosphate in the chloroplast. ATP:D-fructose-6-phosphate 1-phosphotransferase (EC 2.7.1.11), encoded by LOC110872796 or LOC110915118 or lcl_NC_035440.2_prot_XP_021977362.1_1738 or lcl_NC_035444.2_prot_XP_022015447.1_3247.
- Adenosine 5-diphosphate + Phosphoenolpyruvate + H+, proton → Adenosine 5-triphosphate + Pyruvate in the chloroplast. Pyr kinase (EC 2.7.1.40), encoded by (PKp3 [At1g32440] and (lcl_NC_035444.2_prot_XP_022016854.1_3075 or lcl_NC_035447.2_prot_XP_022010861.1_566)) or ((lcl_NC_035444.2_prot_XP_022016854.1_3075 or lcl_NC_035447.2_prot_XP_022010861.1_566) and PKP-BETA1 [At5g52920]).
- Adenosine 5-triphosphate + Orthophosphate + Pyruvate → Diphosphate, Pyrophosphate + Adenosine 5-monophosphate + Phosphoenolpyruvate + H+, proton in the chloroplast. ATP:pyruvate,phosphate phosphotransferase (EC 2.7.9.1), encoded by lcl_NC_035435.2_prot_XP_035843461.1_3377 or lcl_NC_035435.2_prot_XP_035843462.1_3378.
- 2 H+, proton + Glucose 1-phosphate ⇌ alpha-D-Glucose 6-phosphate in the chloroplast. alpha-D-Glucose 1-phosphate 1,6-phosphomutase (EC 5.4.2.2), encoded by LOC110908878 or lcl_NC_035436.2_prot_XP_022009565.1_2359.
- H2O, water + Adenosine 5-triphosphate + Pyruvate → Orthophosphate + Adenosine 5-monophosphate + Phosphoenolpyruvate + 2 H+, proton in the chloroplast. ATP:pyruvate,water phosphotransferase (EC 2.7.9.2), encoded by GRMZM2G412611_T01.CDS. Evidence and GPR from Uniprot or BRENDA
- H2O, water + NADP+ + Acetaldehyde → NADPH + Acetate + 2 H+, proton in the chloroplast. acetaldehyde:NADP+ oxidoreductase (EC 1.2.1.4, 1.2.1.5), no gene assigned. Imported from aragem model, gpr from Uniprot
- H2O, water + NADP+ + Glyceraldehyde 3-phosphate → NADPH + 2 H+, proton + 3-Phosphoglycerate in the chloroplast. D-glyceraldehyde 3-phosphate:NADP+ oxidoreductase (EC 1.2.1.9, 1.2.1.90), no gene assigned. Imported from aragem model, gpr from Uniprot
- Glyceraldehyde 3-phosphate ⇌ Dihydroxyacetone phosphate in the chloroplast. D-glyceraldehyde-3-phosphate aldose-ketose-isomerase (EC 5.3.1.1), encoded by LOC110897469 or LOC110923331 or lcl_NC_035449.2_prot_XP_022023148.1_2431.
- alpha-D-Glucose ⇌ beta-D-Glucose in the chloroplast. D-glucose 1-epimerase (EC 5.1.3.3), encoded by GRMZM2G047592_T01.CDS or GRMZM2G047592_T02.CDS or GRMZM2G047592_T03.CDS or GRMZM2G041356_T02.CDS or GRMZM5G898915_T05.CDS or GRMZM2G100452_T01.CDS or GRMZM2G125233_T02.CDS or GRMZM2G092621_T01.CDS or GRMZM2G041356_T01.CDS or GRMZM2G125233_T01.CDS or GRMZM5G898915_T01.CDS or GRMZM2G315401_T02.CDS or GRMZM5G898915_T02.CDS or GRMZM2G315401_T01.CDS or GRMZM2G056629_T01.CDS or GRMZM5G898915_T04.CDS or GRMZM2G056629_T02.CDS or GRMZM2G056629_T03.CDS or GRMZM5G898915_T03.CDS. Evidence and GPR from Uniprot or BRENDA
- ThPP, Thiamine pyrophosphate + Acetaldehyde → 2-(alpha-Hydroxyethyl)thiamine diphosphate in the chloroplast. rxn00544 (EC 4.1.1.1), encoded by unknown gene. Evidence and GPR from Uniprot or BRENDA